One subsystem of 1950565.0 (lanl/friendlyNets), a genome-scale metabolic model of Bacteroidales bacterium UBA4318: 7 reactions and 8 genes.
The model file names no subsystems; reactions are grouped by the subsystem or pathway that their identifiers have in BiGG, VMH, KEGG or MetaCyc, so a group may be only a fragment of its pathway.

1. ATP:D-tagatose-6-phosphate 1-phosphotransferase, EC 2.7.1.11, 2.7.1.144, 2.7.1.56
   D-Tagatose 6-phosphate + ATP → D-Tagatose 1,6-biphosphate + ADP + H+  (cytosol)
   Genes: MDA3823722.1 or MDA3821417.1 or MDA3822058.1

2. UDPglucose 4-epimerase, EC 5.1.3.2
   UDP-glucose ⇌ UDP-galactose  (cytosol)
   Genes: MDA3821081.1

3. a-galactosidase (stachyose), EC 3.2.1.22
   Stachyose + H2O → Galactose + Melitose  (cytosol)
   Genes: MDA3821156.1 or MDA3821347.1

4. melibiose galactohydrolase, EC 3.2.1.22
   Melibiose + H2O ⇌ D-Glucose + Galactose  (cytosol)
   Genes: MDA3821156.1 or MDA3821347.1

5. ATP:D-galactose 1-phosphotransferase, EC 2.7.1.6
   ATP + Galactose → D-Galactose 1-phosphate + ADP + H+  (cytosol)
   Genes: MDA3823677.1 or MDA3823333.1

6. Raffinose galactohydrolase, EC 3.2.1.22
   Melitose + H2O → Sucrose + Galactose  (cytosol)
   Genes: MDA3821156.1 or MDA3821347.1

7. rxn03838, EC 3.2.1.22
   Manninotriose + H2O → Galactose + Melibiose  (cytosol)
   Genes: MDA3821156.1 or MDA3821347.1

Genes: MDA3823722.1, MDA3821417.1, MDA3822058.1, MDA3821081.1, MDA3821156.1, MDA3821347.1, MDA3823677.1, MDA3823333.1

Subsystem: Galactose metabolism